GCA_001077535.2 (dienerlab/2026_strain_course): L-tyrosine biosynthesis I
Organism: an organism or community that the file does not name
12 reactions and 4 genes.

1. methionine aminotransferase (rxn11208_c0), EC 2.6.1.1, 2.6.1.57, 2.6.1.5, 2.6.1.27
   L-Tyrosine + 4-methylthio 2-oxobutyrate <=> L-Methionine + p-hydroxyphenylpyruvate  (cytosol)
   Genes: CP011968_1_116 or CP011968_1_2147 or CP011968_1_2472 or CP011968_1_2789

2. 2-keto-4-methylthiobutyrate transamination (rxn05108_c0), EC 2.6.1.1, 2.6.1.57, 2.6.1.27
   L-Glutamate + 4-methylthio 2-oxobutyrate <=> 2-Oxoglutarate + L-Methionine  (cytosol)
   Genes: CP011968_1_116 or CP011968_1_2147 or CP011968_1_2472 or CP011968_1_2789

3. L-Aspartate:2-oxoglutarate aminotransferase (rxn00260_c0), EC 2.6.1.1, 2.6.1.57, 2.6.1.27
   2-Oxoglutarate + L-Aspartate <=> L-Glutamate + Oxaloacetate  (cytosol)
   Genes: CP011968_1_116 or CP011968_1_2147 or CP011968_1_2472 or CP011968_1_2789

4. L-Tryptophan:2-oxoglutarate aminotransferase (rxn00483_c0), EC 2.6.1.1, 2.6.1.57, 2.6.1.27
   2-Oxoglutarate + L-Tryptophan <=> L-Glutamate + Indolepyruvate  (cytosol)
   Genes: CP011968_1_116 or CP011968_1_2147 or CP011968_1_2472 or CP011968_1_2789

5. L-Phenylalanine:2-oxoglutarate aminotransferase (rxn00493_c0), EC 2.6.1.1, 2.6.1.57, 2.6.1.27
   2-Oxoglutarate + L-Phenylalanine <=> L-Glutamate + Phenylpyruvate  (cytosol)
   Genes: CP011968_1_116 or CP011968_1_2147 or CP011968_1_2472 or CP011968_1_2789

6. L-Tyrosine:2-oxoglutarate aminotransferase (rxn00527_c0), EC 2.6.1.1, 2.6.1.57, 2.6.1.27
   2-Oxoglutarate + L-Tyrosine <=> L-Glutamate + p-hydroxyphenylpyruvate  (cytosol)
   Genes: CP011968_1_116 or CP011968_1_2147 or CP011968_1_2472 or CP011968_1_2789

7. L-Cysteine:2-oxoglutarate aminotransferase (rxn00647_c0), EC 2.6.1.1, 2.6.1.57, 2.6.1.27
   2-Oxoglutarate + L-Cysteine <=> L-Glutamate + Mercaptopyruvate  (cytosol)
   Genes: CP011968_1_116 or CP011968_1_2147 or CP011968_1_2472 or CP011968_1_2789

8. L-Cysteate:2-oxoglutarate aminotransferase (rxn01757_c0), EC 2.6.1.1, 2.6.1.57, 2.6.1.27
   2-Oxoglutarate + L-Cysteate <=> L-Glutamate + 3-Sulfopyruvate  (cytosol)
   Genes: CP011968_1_116 or CP011968_1_2147 or CP011968_1_2472 or CP011968_1_2789

9. 3-Sulfino-L-alanine:2-oxoglutarate aminotransferase (rxn01906_c0), EC 2.6.1.1, 2.6.1.57, 2.6.1.27
   2-Oxoglutarate + 3-Sulfinoalanine <=> L-Glutamate + 3-Sulfinopyruvate  (cytosol)
   Genes: CP011968_1_116 or CP011968_1_2147 or CP011968_1_2472 or CP011968_1_2789

10. 5-Hydroxy-L-tryptophan:2-oxoglutarate aminotransferase (rxn01947_c0), EC 2.6.1.1, 2.6.1.57, 2.6.1.27
   2-Oxoglutarate + 5-Hydroxy-L-tryptophan <=> L-Glutamate + 5-Hydroxyindolepyruvate  (cytosol)
   Genes: CP011968_1_116 or CP011968_1_2147 or CP011968_1_2472 or CP011968_1_2789

11. L-erythro-4-Hydroxyglutamate:2-oxoglutarate aminotransferase (rxn15507_c0), EC 2.6.1.1, 2.6.1.57, 2.6.1.27
   2-Oxoglutarate + (2S,4R)-2-amino-4-hydroxypentanedioate <=> L-Glutamate + (2R)-2-hydroxy-4-oxopentanedioate  (cytosol)
   Genes: CP011968_1_116 or CP011968_1_2147 or CP011968_1_2472 or CP011968_1_2789

12. L-arogenate:2-oxoglutarate aminotransferase (rxn01270_c0), EC 2.6.1.1, 2.6.1.57, 2.6.1.27
   Oxaloacetate + Pretyrosine <=> L-Aspartate + Prephenate  (cytosol)
   Genes: CP011968_1_116 or CP011968_1_2147 or CP011968_1_2472 or CP011968_1_2789